Cardiolipin Biosynthesis CL(a-13:0/i-21:0/i-19:0/i-15:0) (SMP0048396, PW049302)

Organism: Homo sapiens
Category: Disease

Reactions and transport
1. NADH + Dihydroxyacetone phosphate + Hydrogen Ion => NAD + Glycerol 3-phosphate; enzyme: Glycerol-3-phosphate dehydrogenase [NAD(+)], cytoplasmic (GPD1)
2. Anteisotridecanoyl-CoA + Glycerol 3-phosphate => Coenzyme A + LPA(a-13:0/0:0); enzyme: Glycerol-3-phosphate acyltransferase 1, mitochondrial (GPAM)
3. Isoheneicosanoyl-CoA + LPA(a-13:0/0:0) => Coenzyme A + PA(a-13:0/i-21:0); enzyme: 1-acyl-sn-glycerol-3-phosphate acyltransferase epsilon (AGPAT5)
4. Cytidine triphosphate + PA(a-13:0/i-21:0) => CDP-DG(a-13:0/i-21:0) + Pyrophosphate; enzyme: Phosphatidate cytidylyltransferase 2 (CDS2); EC 2.7.7.41
5. CDP-DG(a-13:0/i-21:0) + Glycerol 3-phosphate => Cytidine monophosphate + PGP(a-13:0/i-21:0); enzyme: CDP-diacylglycerol--glycerol-3-phosphate 3-phosphatidyltransferase, mitochondrial (PGS1); EC 2.7.8.5
6. PGP(a-13:0/i-21:0) + Water => PG(a-13:0/i-21:0) + Phosphate; enzyme: Phosphatidylglycerophosphatase and protein-tyrosine phosphatase 1 (PTPMT1)
7. PG(a-13:0/i-21:0) + CDP-DG(i-19:0/i-15:0) => CL(a-13:0/i-21:0/i-19:0/i-15:0) + Cytidine monophosphate; enzyme: Cardiolipin synthase (CRLS1)

Linked pathways
Glycolysis via Dihydroxyacetone phosphate

Proteins
Phosphatidate cytidylyltransferase 2 (CDS2, O95674); Cardiolipin synthase (CRLS1, Q9UJA2); CDP-diacylglycerol--glycerol-3-phosphate 3-phosphatidyltransferase, mitochondrial (PGS1, Q32NB8); Glycerol-3-phosphate acyltransferase 1, mitochondrial (GPAM, Q9HCL2); Glycerol-3-phosphate dehydrogenase [NAD(+)], cytoplasmic (GPD1, P21695); Phosphatidylglycerophosphatase and protein-tyrosine phosphatase 1 (PTPMT1, Q8WUK0); 1-acyl-sn-glycerol-3-phosphate acyltransferase epsilon (AGPAT5, Q9NUQ2)

Metabolites
Anteisotridecanoyl-CoA; CDP-DG(a-13:0/i-21:0); CDP-DG(i-19:0/i-15:0); CL(a-13:0/i-21:0/i-19:0/i-15:0); Coenzyme A; Cytidine monophosphate; Cytidine triphosphate; Dihydroxyacetone phosphate; Glycerol 3-phosphate; Hydrogen Ion; Isoheneicosanoyl-CoA; LPA(a-13:0/0:0); NAD; NADH; PA(a-13:0/i-21:0); PG(a-13:0/i-21:0); PGP(a-13:0/i-21:0); Phosphate; Pyrophosphate; Water

Description
Cardiolipin (CL) is an important component of the inner mitochondrial membrane where it constitutes about 20% of the total lipid composition. It is essential for the optimal function of numerous enzymes that are involved in mitochondrial energy metabolism. (Wikipedia) Cardiolipin biosynthesis occurs mainly in the mitochondria, but there also exists an alternative synthesis route for CDP-diacylglycerol that takes place in the endoplasmic reticulum. This second route may supplement this pathway. All membrane-localized enzymes are coloured dark green in the image. First, dihydroxyacetone phosphate (or glycerone phosphate) from glycolysis is used by the cytosolic enzyme glycerol-3-phosphate dehydrogenase [NAD(+)] to synthesize sn-glycerol 3-phosphate. Second, the mitochondrial outer membrane enzyme glycerol-3-phosphate acyltransferase esterifies an acyl-group to the sn-1 position of sn-glycerol 3-phosphate to form 1-acyl-sn-glycerol 3-phosphate (lysophosphatidic acid or LPA). Third, the enzyme 1-acyl-sn-glycerol-3-phosphate acyltransferase converts LPA into phosphatidic acid (PA or 1,2-diacyl-sn-glycerol 3-phosphate) by esterifying an acyl-group to the sn-2 position of the glycerol backbone. PA is then transferred to the inner mitochondrial membrane to continue cardiolipin synthesis. Fourth, magnesium-dependent phosphatidate cytidylyltransferase catalyzes the conversion of PA into CDP-diacylglycerol. Fifth, CDP-diacylglycerol--glycerol-3-phosphate 3-phosphatidyltransferase synthesizes phosphatidylglycerophosphate (PGP). Sixth, phosphatidylglycerophosphatase and protein-tyrosine phosphatase dephosphorylates PGP to form phosphatidylglycerol (PG). Last, cardiolipin synthase catalyzes the synthesis of cardiolipin by transferring a phosphatidyl group from a second CDP-diacylglycerol to PG. It requires a divalent metal cation cofactor. Newly synthesized cardiolipins undergo remodeling, a process carried out by the enzyme tafazzin. A mutated tafazzin gene disrupts this post-synthetic remodeling and causes Barth syndrome (BTHS), an X-linked human disease (PMID: 16973164). BTHS patients seem to lack acyl specificity and consequently, many potential cardiolipin species can exist (PMID: 16226238).

References
PMID 16678169, PMID 21173190, PMID 22409430, PMID 18238778, PMID 16460752, PMID 24549054, PMID 7772607, PMID 14702039, PMID 17974005